Pseudomonas_aeruginosa_W36662_SEED_model (liaochen1988/Source_code_for_Pseudomonas_Metabolomics_Paper): Citrate cycle (TCA cycle)
Organism: Pseudomonas aeruginosa
10 reactions and 14 genes.
The model file names no subsystems; reactions are grouped by the subsystem or pathway that their identifiers have in BiGG, VMH, KEGG or MetaCyc, so a group may be only a fragment of its pathway.

reaction | equation | compartment | EC | gene rule | PMID
Succinate:CoA ligase (ADP-forming) | ATP + CoA + Succinate <-> ADP + Phosphate + Succinyl-CoA | cytosol_0 | 6.2.1.5 | fig|287.6637.peg.2127 and fig|287.6637.peg.2126 | -
succinyl-CoA:enzyme N6-(dihydrolipoyl)lysine S-succinyltransferase | Succinyl-CoA + Dihydrolipoamide <-> CoA + S-Succinyldihydrolipoamide | cytosol_0 | 2.3.1.61 | fig|287.6637.peg.2124 | -
3-Carboxy-1-hydroxypropyl-ThPP:lipoamde | Lipoamide + 3-Carboxy-1-hydroxypropyl-ThPP <-> TPP + S-Succinyldihydrolipoamide | cytosol_0 | 1.2.4.2 | fig|287.6637.peg.2123 or fig|287.6637.peg.6141 | -
2-Oxoglutarate:Thiamin diphosphate 2-oxidoreductase(decarboxylating | 2-Oxoglutarate + TPP + H+ -> CO2 + 3-Carboxy-1-hydroxypropyl-ThPP | cytosol_0 | 1.2.4.2 | fig|287.6637.peg.2123 or fig|287.6637.peg.6141 | -
S malate hydro lyase fumarate forming | L-Malate <-> H2O + Fumarate | cytosol_0 | 4.2.1.2 | fig|287.6637.peg.5072 or (fig|287.6637.peg.5211 or fig|287.6637.peg.4734) | -
Isocitrate:NADP+ oxidoreductase (decarboxylating) | NADP + Isocitrate <-> NADPH + H+ + Oxalosuccinate | cytosol_0 | 1.1.1.42 | fig|287.6637.peg.3421 or fig|287.6637.peg.3420 | -
oxalosuccinate carboxy lyase 2 oxoglutarate forming | H+ + Oxalosuccinate -> CO2 + 2-Oxoglutarate | cytosol_0 | 1.1.1.42, 4.1.1.- | fig|287.6637.peg.3421 or fig|287.6637.peg.3420 | -
isocitrate hydro lyase cis aconitate forming | Isocitrate <-> H2O + cis-Aconitate | cytosol_0 | 4.2.1.3 | fig|287.6637.peg.2332 or ((fig|287.6637.peg.2332 or fig|287.6637.peg.2096) and fig|287.6637.peg.2096) | -
citrate hydro lyase cis aconitate forming | Citrate <-> H2O + cis-Aconitate | cytosol_0 | 4.2.1.3, 4.2.1.4 | fig|287.6637.peg.2332 or (fig|287.6637.peg.2096 and (fig|287.6637.peg.2096 or fig|287.6637.peg.2332)) | -
acetyl CoA oxaloacetate C acetyltransferase thioester hydrolysing | H2O + Acetyl-CoA + Oxaloacetate -> CoA + H+ + Citrate | cytosol_0 | 2.3.3.1, 2.3.3.16, 2.3.3.3 | fig|287.6637.peg.2118 or fig|287.6637.peg.1330 | -

Genes: fig|287.6637.peg.3421, fig|287.6637.peg.3420, fig|287.6637.peg.2123, fig|287.6637.peg.6141, fig|287.6637.peg.2124, fig|287.6637.peg.2127, fig|287.6637.peg.2126, fig|287.6637.peg.5072, fig|287.6637.peg.5211, fig|287.6637.peg.4734, fig|287.6637.peg.2332, fig|287.6637.peg.2096, fig|287.6637.peg.2118, fig|287.6637.peg.1330